Amino Sugar and Nucleotide Sugar Metabolism II (SMP0437375)

Organism: Barnesiella intestinihominis YIT 11860
Category: Metabolite Pathway / Metabolic
Propagated by homology from SMP0000906

Summary
The synthesis of amino sugars and nucleotide sugars starts with the phosphorylation of N-Acetylmuramic acid (MurNac) through its transport from the periplasmic space to the cytoplasm. Once in the cytoplasm, MurNac and water undergo a reversible reaction through a N-acetylmuramic acid 6-phosphate etherase, producing a D-lactic acid and N-Acetyl-D-Glucosamine 6-phosphate. This latter compound can also be introduced into the cytoplasm through a phosphorylating PTS permase in the inner membrane that allows for the transport of N-Acetyl-D-glucosamine from the periplasmic space. N-Acetyl-D-Glucosamine 6-phosphate can also be obtained from chitin dependent reactions. Chitin is hydrated through a bifunctional chitinase to produce chitobiose. This in turn gets hydrated by a beta-hexosaminidase to produce N-acetyl-D-glucosamine. The latter undergoes an atp dependent phosphorylation leading to the production of N-Acetyl-D-Glucosamine 6-phosphate. N-Acetyl-D-Glucosamine 6-phosphate is then be deacetylated in order to produce Glucosamine 6-phosphate through a N-acetylglucosamine-6-phosphate deacetylase. This compound can either be isomerized or deaminated into Beta-D-fructofuranose 6-phosphate through a glucosamine-fructose-6-phosphate aminotransferase and a glucosamine-6-phosphate deaminase respectively. Glucosamine 6-phosphate undergoes a reversible reaction to glucosamine 1 phosphate through a phosphoglucosamine mutase. This compound is then acetylated through a bifunctional protein glmU to produce a N-Acetyl glucosamine 1-phosphate. N-Acetyl glucosamine 1-phosphate enters the nucleotide sugar synthesis by reacting with UTP and hydrogen ion through a bifunctional protein glmU releasing pyrophosphate and a Uridine diphosphate-N-acetylglucosamine.This compound can either be isomerized into a UDP-N-acetyl-D-mannosamine or undergo a reaction with phosphoenolpyruvic acid through UDP-N-acetylglucosamine 1-carboxyvinyltransferase releasing a phosphate and a UDP-N-Acetyl-alpha-D-glucosamine-enolpyruvate. UDP-N-acetyl-D-mannosamine undergoes a NAD dependent dehydrogenation through a UDP-N-acetyl-D-mannosamine dehydrogenase, releasing NADH, a hydrogen ion and a UDP-N-Acetyl-alpha-D-mannosaminuronate, This compound is then used in the production of enterobacterial common antigens. UDP-N-Acetyl-alpha-D-glucosamine-enolpyruvate is reduced through a NADPH dependent UDP-N-acetylenolpyruvoylglucosamine reductase, releasing a NADP and a UDP-N-acetyl-alpha-D-muramate. This compound is involved in the D-glutamine and D-glutamate metabolism.